One subsystem of ecMouseGEM_batch (ecModels, model), a genome-scale metabolic model of an organism that the file does not name: 305 reactions and 131 genes (part 1 of 2).

1. MA-R08197
   beta-GalNAc-globoside + H+ + UDP => globoside + UDP-N-acetyl-D-galactosamine  (lysosome)

2. MA-R08224
   acetyl-CoA + GD3 => 9-O-acetylated-GD3 + CoA  (cytosol)
   Genes: Slc33a1

3. MA-R08227
   acetyl-CoA + GT3 => 9-O-acetylated-GT3 + CoA  (cytosol)
   Genes: Slc33a1

4. Sialidase, Plasma Membrane (Neu3)
   GD1c + H2O => N-acetylneuraminate + GM1b  (extracellular)

5. Sialidase, Plasma Membrane (Neu3) (No1)
   H2O [extracellular] + GM1b [extracellular] + 1.2077e-05 prot_Q9JMH7 [cytosol] => N-acetylneuraminate [extracellular] + GA1 [extracellular]
   Genes: Neu3

6. (No1)
   H+ + palmitoyl-CoA + serine + 2.8461e-06 prot_O35704 + 2.8461e-06 prot_P97363 + 2.8461e-06 prot_Q8BG54 => 3-dehydrosphinganine + CO2 + CoA  (cytosol)
   Genes: Sptlc1 and Sptlc2 and Sptlc3

7. (No1)
   3-dehydrosphinganine + H+ + NADPH + 8.1699e-06 prot_Q6GV12 => NADP+ + sphinganine  (cytosol)
   Genes: Kdsr

8. (arm)
   ATP + sphinganine => pmet_MA-R00744  (cytosol)
   Genes: Dbp or Sphk1 or Sphk2

9. (No1)
   pmet_MA-R00744 + 0.0065053 prot_Q60925 => ADP + H+ + sphinganine-1-phosphate  (cytosol)
   Genes: Dbp

10. (arm)
   H2O + sphinganine-1-phosphate => pmet_MA-R00746  (cytosol)
   Genes: Lpin1 or Lpin2 or Lpin3 or Plpp1 or Plpp2 or Plpp3

11. (No1)
   pmet_MA-R00746 + 7.8468e-07 prot_Q91ZP3 => Pi + sphinganine  (cytosol)
   Genes: Lpin1

12. (arm)
   sphinganine + acyl-CoA pool => pmet_MA-R00750  (cytosol)
   Genes: Cers1 or Cers2 or Cers3 or Cers4 or Cers5 or Cers6

13. (No1)
   pmet_MA-R00750 + 2.8461e-06 prot_P27545 => CoA + dihydroceramide pool + H+  (cytosol)
   Genes: Cers1

14. RE2675C
   dihydroceramide pool + H+ + NADH + O2 => ceramide pool + 2 H2O + NAD+  (cytosol)

15. Ceramide Diffusion (reversible)
   ceramide pool [cytosol] => ceramide pool [extracellular]

16. Ceramide Diffusion
   ceramide pool [extracellular] => ceramide pool [cytosol]

17. (arm)
   ceramide pool + PC-LD pool => pmet_MA-R00736  (cytosol)
   Genes: Sgms1 or Sgms2

18. (No1)
   0.00017921 prot_Q8VCQ6 + pmet_MA-R00736 => 1,2-diacylglycerol-LD-PC pool + SM pool  (cytosol)
   Genes: Sgms1

19. MA-R08245
   H2O + SM pool => sphingosylphosphorylcholine + fatty acid pool  (cytosol)

20. (arm)
   H2O + sphingosylphosphorylcholine => pmet_MA-R08246  (cytosol)
   Genes: Enpp7 or Smpd1 or Smpd2 or Smpd3 or Smpd4

21. (No1)
   2.9551e-07 prot_Q3TIW9 + pmet_MA-R08246 => H+ + phosphocholine + sphingosine  (cytosol)
   Genes: Enpp7

22. (arm)
   ATP + sphingosine => pmet_MA-R00773  (cytosol)
   Genes: Dbp or Sphk1 or Sphk2

23. (No1)
   0.0065053 prot_Q60925 + pmet_MA-R00773 => ADP + H+ + sphingosine-1-phosphate  (cytosol)
   Genes: Dbp

24. (arm)
   H2O + sphingosine-1-phosphate => pmet_MA-R00775  (cytosol)
   Genes: Lpin1 or Lpin2 or Lpin3 or Plpp1 or Plpp2 or Plpp3

25. (No1)
   7.8468e-07 prot_Q91ZP3 + pmet_MA-R00775 => Pi + sphingosine  (cytosol)
   Genes: Lpin1

26. (No2)
   7.8468e-07 prot_Q99PI5 + pmet_MA-R00775 => Pi + sphingosine  (cytosol)
   Genes: Lpin2

27. (No3)
   7.8468e-07 prot_Q99PI4 + pmet_MA-R00775 => Pi + sphingosine  (cytosol)
   Genes: Lpin3

28. (No4)
   7.8468e-07 prot_Q61469 + pmet_MA-R00775 => Pi + sphingosine  (cytosol)
   Genes: Plpp1

29. (No5)
   7.8468e-07 prot_Q9DAX2 + pmet_MA-R00775 => Pi + sphingosine  (cytosol)
   Genes: Plpp2

30. (No6)
   7.8468e-07 prot_Q99JY8 + pmet_MA-R00775 => Pi + sphingosine  (cytosol)
   Genes: Plpp3

31. (No1)
   sphingosine-1-phosphate + 4.6529e-06 prot_Q8R0X7 => ethanolamine-phosphate + hexadecenal  (cytosol)
   Genes: Sgpl1

32. (No1)
   ethanolamine-phosphate + hexadecanal + 4.6529e-06 prot_Q8R0X7 => sphinganine-1-phosphate  (cytosol)
   Genes: Sgpl1

33. MA-R00781, EC 1.3.1.27
   H+ + hexadecenal + NADPH => hexadecanal + NADP+  (cytosol)

34. (No2)
   0.0065053 prot_Q8CI15 + pmet_MA-R00773 => ADP + H+ + sphingosine-1-phosphate  (cytosol)
   Genes: Sphk1

35. (No3)
   0.0065053 prot_Q9JIA7 + pmet_MA-R00773 => ADP + H+ + sphingosine-1-phosphate  (cytosol)
   Genes: Sphk2

36. (No2)
   2.9551e-07 prot_Q04519 + pmet_MA-R08246 => H+ + phosphocholine + sphingosine  (cytosol)
   Genes: Smpd1

37. (No3)
   2.9551e-07 prot_O70572 + pmet_MA-R08246 => H+ + phosphocholine + sphingosine  (cytosol)
   Genes: Smpd2

38. (No4)
   2.9551e-07 prot_Q9JJY3 + pmet_MA-R08246 => H+ + phosphocholine + sphingosine  (cytosol)
   Genes: Smpd3

39. (No5)
   2.9551e-07 prot_Q6ZPR5 + pmet_MA-R08246 => H+ + phosphocholine + sphingosine  (cytosol)
   Genes: Smpd4

40. (reversible) (arm)
   sphinganine + fatty acid pool => pmet_MA-R00753_REV  (cytosol)
   Genes: Acer1 or Acer2 or Acer3 or Asah1 or Asah2

41. (reversible) (No1)
   2.0653e-06 prot_Q8R4X1 + pmet_MA-R00753_REV => dihydroceramide pool + H2O  (cytosol)
   Genes: Acer1

42. (arm)
   dihydroceramide pool + H+ + NADPH + O2 => pmet_MA-R00715  (cytosol)
   Genes: Degs1 or Degs2

43. (No1)
   pmet_MA-R00715 + 0.00079365 prot_O09005 => H2O + NADP+ + phytoceramide pool  (cytosol)
   Genes: Degs1

44. (arm)
   H2O + phytoceramide pool => pmet_MA-R00716  (cytosol)
   Genes: Acer1 or Acer2 or Acer3 or Asah1 or Asah2

45. (No1)
   pmet_MA-R00716 + 2.0653e-06 prot_Q8R4X1 => phytosphingosine + fatty acid pool  (cytosol)
   Genes: Acer1

46. Sphingosine Kinase 1 (No1)
   ATP + phytosphingosine + 0.0065053 prot_Q8CI15 => ADP + H+ + Phytosphingosine-1-Phosphate  (cytosol)
   Genes: Sphk1

47. Sphingosine-1-Phosphate Lyase 1 (Phytosphingosine-1-Phosphate, Cytosol)
   Phytosphingosine-1-Phosphate => ethanolamine-phosphate + 2-Hydroxyhexadecanal  (cytosol)

48. (No2)
   pmet_MA-R00716 + 2.0653e-06 prot_Q8VD53 => phytosphingosine + fatty acid pool  (cytosol)
   Genes: Acer2

49. (No3)
   2.0653e-06 prot_Q9D099 + pmet_MA-R00716 => phytosphingosine + fatty acid pool  (cytosol)
   Genes: Acer3

50. (No4)
   pmet_MA-R00716 + 2.0653e-06 prot_Q9WV54 => phytosphingosine + fatty acid pool  (cytosol)
   Genes: Asah1

51. (No5)
   pmet_MA-R00716 + 2.0653e-06 prot_Q9JHE3 => phytosphingosine + fatty acid pool  (cytosol)
   Genes: Asah2

52. (No2)
   pmet_MA-R00715 + 0.00079365 prot_Q8R2F2 => H2O + NADP+ + phytoceramide pool  (cytosol)
   Genes: Degs2

53. (arm)
   dihydroceramide pool + H2O => pmet_MA-R00753  (cytosol)
   Genes: Acer1 or Acer2 or Acer3 or Asah1 or Asah2

54. (No1)
   2.0653e-06 prot_Q8R4X1 + pmet_MA-R00753 => sphinganine + fatty acid pool  (cytosol)
   Genes: Acer1

55. (No2)
   2.0653e-06 prot_Q8VD53 + pmet_MA-R00753 => sphinganine + fatty acid pool  (cytosol)
   Genes: Acer2

56. (No3)
   2.0653e-06 prot_Q9D099 + pmet_MA-R00753 => sphinganine + fatty acid pool  (cytosol)
   Genes: Acer3

57. (No4)
   2.0653e-06 prot_Q9WV54 + pmet_MA-R00753 => sphinganine + fatty acid pool  (cytosol)
   Genes: Asah1

58. (No5)
   2.0653e-06 prot_Q9JHE3 + pmet_MA-R00753 => sphinganine + fatty acid pool  (cytosol)
   Genes: Asah2

59. (arm)
   dihydroceramide pool + H+ + NADPH + O2 => pmet_MA-R00754  (cytosol)
   Genes: Degs1 or Degs2

60. (No1)
   0.00079365 prot_O09005 + pmet_MA-R00754 => ceramide pool + 2 H2O + NADP+  (cytosol)
   Genes: Degs1

61. (arm)
   ceramide pool + CoA + H+ => pmet_MA-R00758  (cytosol)
   Genes: Cers1 or Cers2 or Cers3 or Cers4 or Cers5 or Cers6

62. (No1)
   2.8461e-06 prot_P27545 + pmet_MA-R00758 => sphingosine + acyl-CoA pool  (cytosol)
   Genes: Cers1

63. (No2)
   2.8461e-06 prot_Q924Z4 + pmet_MA-R00758 => sphingosine + acyl-CoA pool  (cytosol)
   Genes: Cers2

64. (No3)
   2.8461e-06 prot_Q1A3B0 + pmet_MA-R00758 => sphingosine + acyl-CoA pool  (cytosol)
   Genes: Cers3

65. (No4)
   2.8461e-06 prot_Q9D6J1 + pmet_MA-R00758 => sphingosine + acyl-CoA pool  (cytosol)
   Genes: Cers4

66. (No5)
   2.8461e-06 prot_Q9D6K9 + pmet_MA-R00758 => sphingosine + acyl-CoA pool  (cytosol)
   Genes: Cers5

67. (No6)
   2.8461e-06 prot_Q8C172 + pmet_MA-R00758 => sphingosine + acyl-CoA pool  (cytosol)
   Genes: Cers6

68. (No1)
   ATP + ceramide pool + 5.2214e-06 prot_Q8K4Q7 => ADP + ceramide-1P pool + H+  (cytosol)
   Genes: Cerk

69. (arm)
   ceramide-1P pool + H2O => pmet_MA-R00767  (cytosol)
   Genes: Lpin1 or Lpin2 or Lpin3 or Plpp1 or Plpp2 or Plpp3 or Plpp4 or Plpp5 or Plppr2 or Plppr3 or Plppr4

70. (No1)
   7.8468e-07 prot_Q91ZP3 + pmet_MA-R00767 => ceramide pool + Pi  (cytosol)
   Genes: Lpin1

71. (No1)
   ceramide pool + UDP-glucose + 3.858e-06 prot_O88693 => glucosylceramide pool + H+ + UDP  (cytosol)
   Genes: Ugcg

72. (arm)
   glucosylceramide pool + H2O => pmet_MA-R00762  (cytosol)
   Genes: Gba or Gba2

73. (No1)
   pmet_MA-R00762 + 7.9365e-06 prot_P17439 => ceramide pool + glucose  (cytosol)
   Genes: Gba

74. (No2)
   pmet_MA-R00762 + 7.9365e-06 prot_Q69ZF3 => ceramide pool + glucose  (cytosol)
   Genes: Gba2

75. (No2)
   7.8468e-07 prot_Q99PI5 + pmet_MA-R00767 => ceramide pool + Pi  (cytosol)
   Genes: Lpin2

76. (No3)
   7.8468e-07 prot_Q99PI4 + pmet_MA-R00767 => ceramide pool + Pi  (cytosol)
   Genes: Lpin3

77. (No4)
   7.8468e-07 prot_Q61469 + pmet_MA-R00767 => ceramide pool + Pi  (cytosol)
   Genes: Plpp1

78. (No5)
   7.8468e-07 prot_Q9DAX2 + pmet_MA-R00767 => ceramide pool + Pi  (cytosol)
   Genes: Plpp2

79. (No6)
   7.8468e-07 prot_Q99JY8 + pmet_MA-R00767 => ceramide pool + Pi  (cytosol)
   Genes: Plpp3

80. (No7)
   pmet_MA-R00767 + 7.8468e-07 prot_Q0VBU9 => ceramide pool + Pi  (cytosol)
   Genes: Plpp4

81. (No8)
   pmet_MA-R00767 + 7.8468e-07 prot_Q3UMZ3 => ceramide pool + Pi  (cytosol)
   Genes: Plpp5

82. (No9)
   pmet_MA-R00767 + 7.8468e-07 prot_Q8VCY8 => ceramide pool + Pi  (cytosol)
   Genes: Plppr2

83. (No10)
   pmet_MA-R00767 + 7.8468e-07 prot_Q7TPB0 => ceramide pool + Pi  (cytosol)
   Genes: Plppr3

84. (No11)
   pmet_MA-R00767 + 0.00023148 prot_Q7TME0 => ceramide pool + Pi  (cytosol)
   Genes: Plppr4

85. (No2)
   0.00079365 prot_Q8R2F2 + pmet_MA-R00754 => ceramide pool + 2 H2O + NADP+  (cytosol)
   Genes: Degs2

86. (arm)
   dihydroceramide pool + NADP+ => pmet_MA-R08219  (cytosol)
   Genes: Degs1 or Degs2

87. (No1)
   0.00079365 prot_O09005 + pmet_MA-R08219 => ceramide pool + H+ + NADPH  (cytosol)
   Genes: Degs1

88. (No2)
   0.00079365 prot_Q8R2F2 + pmet_MA-R08219 => ceramide pool + H+ + NADPH  (cytosol)
   Genes: Degs2

89. (arm)
   dihydroceramide pool + FAD => pmet_MA-R08220  (cytosol)
   Genes: Degs1 or Degs2

90. (No1)
   0.00079365 prot_O09005 + pmet_MA-R08220 => ceramide pool + FADH2  (cytosol)
   Genes: Degs1

91. (No2)
   0.00079365 prot_Q8R2F2 + pmet_MA-R08220 => ceramide pool + FADH2  (cytosol)
   Genes: Degs2

92. Sphingolipid C-4 Hydroxylase (Des2) (No1)
   dihydroceramide pool + H+ + NADPH + O2 + 0.00079365 prot_Q8R2F2 => H2O + NADP+ + Phytoceramide  (cytosol)
   Genes: Degs2

93. (reversible) (No2)
   2.0653e-06 prot_Q8VD53 + pmet_MA-R00753_REV => dihydroceramide pool + H2O  (cytosol)
   Genes: Acer2

94. (reversible) (No3)
   2.0653e-06 prot_Q9D099 + pmet_MA-R00753_REV => dihydroceramide pool + H2O  (cytosol)
   Genes: Acer3

95. (reversible) (No4)
   2.0653e-06 prot_Q9WV54 + pmet_MA-R00753_REV => dihydroceramide pool + H2O  (cytosol)
   Genes: Asah1

96. (reversible) (No5)
   2.0653e-06 prot_Q9JHE3 + pmet_MA-R00753_REV => dihydroceramide pool + H2O  (cytosol)
   Genes: Asah2

97. (arm)
   H2O + SM pool => pmet_MA-R00795  (cytosol)
   Genes: Enpp7 or Smpd1 or Smpd2 or Smpd3 or Smpd4

98. (No1)
   pmet_MA-R00795 + 2.9551e-07 prot_Q3TIW9 => ceramide pool + H+ + phosphocholine  (cytosol)
   Genes: Enpp7

99. (No2)
   pmet_MA-R00795 + 2.9551e-07 prot_Q04519 => ceramide pool + H+ + phosphocholine  (cytosol)
   Genes: Smpd1

100. (No3)
   pmet_MA-R00795 + 2.9551e-07 prot_O70572 => ceramide pool + H+ + phosphocholine  (cytosol)
   Genes: Smpd2

101. (No4)
   pmet_MA-R00795 + 2.9551e-07 prot_Q9JJY3 => ceramide pool + H+ + phosphocholine  (cytosol)
   Genes: Smpd3

102. (No5)
   pmet_MA-R00795 + 2.9551e-07 prot_Q6ZPR5 => ceramide pool + H+ + phosphocholine  (cytosol)
   Genes: Smpd4

103. (No2)
   0.00017921 prot_Q9D4B1 + pmet_MA-R00736 => 1,2-diacylglycerol-LD-PC pool + SM pool  (cytosol)
   Genes: Sgms2

104. Sphingomyelin Synthase 2 (No1)
   PC-LD pool [extracellular] + ceramide pool [extracellular] + 0.00017921 prot_Q9D4B1 [cytosol] => SM pool [extracellular] + 1,2-diacylglycerol-LD-PC pool [extracellular]
   Genes: Sgms2

105. (No2)
   pmet_MA-R00750 + 2.8461e-06 prot_Q924Z4 => CoA + dihydroceramide pool + H+  (cytosol)
   Genes: Cers2

106. (No3)
   pmet_MA-R00750 + 2.8461e-06 prot_Q1A3B0 => CoA + dihydroceramide pool + H+  (cytosol)
   Genes: Cers3

107. (No4)
   pmet_MA-R00750 + 2.8461e-06 prot_Q9D6J1 => CoA + dihydroceramide pool + H+  (cytosol)
   Genes: Cers4

108. (No5)
   pmet_MA-R00750 + 2.8461e-06 prot_Q9D6K9 => CoA + dihydroceramide pool + H+  (cytosol)
   Genes: Cers5

109. (No6)
   pmet_MA-R00750 + 2.8461e-06 prot_Q8C172 => CoA + dihydroceramide pool + H+  (cytosol)
   Genes: Cers6

110. (No2)
   pmet_MA-R00746 + 7.8468e-07 prot_Q99PI5 => Pi + sphinganine  (cytosol)
   Genes: Lpin2

111. (No3)
   pmet_MA-R00746 + 7.8468e-07 prot_Q99PI4 => Pi + sphinganine  (cytosol)
   Genes: Lpin3

112. (No4)
   pmet_MA-R00746 + 7.8468e-07 prot_Q61469 => Pi + sphinganine  (cytosol)
   Genes: Plpp1

113. (No5)
   pmet_MA-R00746 + 7.8468e-07 prot_Q9DAX2 => Pi + sphinganine  (cytosol)
   Genes: Plpp2

114. (No6)
   pmet_MA-R00746 + 7.8468e-07 prot_Q99JY8 => Pi + sphinganine  (cytosol)
   Genes: Plpp3

115. (No2)
   pmet_MA-R00744 + 0.0065053 prot_Q8CI15 => ADP + H+ + sphinganine-1-phosphate  (cytosol)
   Genes: Sphk1

116. (No3)
   pmet_MA-R00744 + 0.0065053 prot_Q9JIA7 => ADP + H+ + sphinganine-1-phosphate  (cytosol)
   Genes: Sphk2

117. (arm)
   H2O + sphingosine-1-phosphate => pmet_MA-R00783  (extracellular)
   Genes: Plpp1 or Plpp2 or Plpp3

118. (No1)
   7.8468e-07 prot_Q61469 [cytosol] + pmet_MA-R00783 [extracellular] => Pi [extracellular] + sphingosine [extracellular]
   Genes: Plpp1

119. (No2)
   7.8468e-07 prot_Q9DAX2 [cytosol] + pmet_MA-R00783 [extracellular] => Pi [extracellular] + sphingosine [extracellular]
   Genes: Plpp2

120. (No3)
   7.8468e-07 prot_Q99JY8 [cytosol] + pmet_MA-R00783 [extracellular] => Pi [extracellular] + sphingosine [extracellular]
   Genes: Plpp3

121. (No1)
   glucosylceramide pool [Golgi apparatus] + UDP-galactose [Golgi apparatus] + 5.4616e-08 prot_Q5JCS9 [cytosol] => H+ [Golgi apparatus] + LacCer pool [Golgi apparatus] + UDP [Golgi apparatus]
   Genes: B3gnt3

122. (No1)
   LacCer pool [Golgi apparatus] + UDP-galactose [Golgi apparatus] + 5.4616e-08 prot_Q67BJ4 [cytosol] => globotriaosylceramide [Golgi apparatus] + H+ [Golgi apparatus] + UDP [Golgi apparatus]
   Genes: A4galt

123. (No1)
   globotriaosylceramide [Golgi apparatus] + UDP-N-acetyl-D-galactosamine [Golgi apparatus] + 8.0051e-05 prot_Q793U7 [cytosol] => globoside [Golgi apparatus] + H+ [Golgi apparatus] + UDP [Golgi apparatus]
   Genes: B3galnt1

124. (No1)
   globoside [Golgi apparatus] + UDP-galactose [Golgi apparatus] + 5.4616e-08 prot_Q9JI67 [cytosol] => galactosylgloboside [Golgi apparatus] + H+ [Golgi apparatus] + UDP [Golgi apparatus]
   Genes: B3galt5

125. (No1)
   galactosylgloboside [Golgi apparatus] + UDP-N-acetylglucosamine [Golgi apparatus] + 0.0034722 prot_Q5JCS9 [cytosol] => glcnac-gal-globoside [Golgi apparatus] + H+ [Golgi apparatus] + UDP [Golgi apparatus]
   Genes: B3gnt3

126. (No1)
   glcnac-gal-globoside [Golgi apparatus] + UDP-galactose [Golgi apparatus] + 5.4616e-08 prot_Q5JCS9 [cytosol] => gal-glcnac-gal-globoside [Golgi apparatus] + H+ [Golgi apparatus] + UDP [Golgi apparatus]
   Genes: B3gnt3

127. (arm)
   CMP-N-acetylneuraminate + galactosylgloboside => pmet_MA-R08155  (Golgi apparatus)
   Genes: St3gal1 or St3gal2 or St3gal4

128. (No1)
   0.00047081 prot_P54751 [cytosol] + pmet_MA-R08155 [Golgi apparatus] => CMP [Golgi apparatus] + H+ [Golgi apparatus] + sialyl-galactosylgloboside [Golgi apparatus]
   Genes: St3gal1

129. (No1)
   CMP-N-acetylneuraminate [Golgi apparatus] + sialyl-galactosylgloboside [Golgi apparatus] + 0.00047081 prot_P70277 [cytosol] => CMP [Golgi apparatus] + H+ [Golgi apparatus] + sialyl(1,3)-sialyl(2,6)-galactosylgloboside [Golgi apparatus]
   Genes: St6galnac2

130. (No1)
   CMP-N-acetylneuraminate [Golgi apparatus] + sialyl-galactosylgloboside [Golgi apparatus] + 0.00047081 prot_P70277 [cytosol] => CMP [Golgi apparatus] + H+ [Golgi apparatus] + sialyl(2,3)-sialyl(2,6)-galactosylgloboside [Golgi apparatus]
   Genes: St6galnac2

131. (No1)
   CMP-N-acetylneuraminate [Golgi apparatus] + sialyl-galactosylgloboside [Golgi apparatus] + 0.00047081 prot_Q64687 [cytosol] => CMP [Golgi apparatus] + disialylgalactosylgloboside [Golgi apparatus] + H+ [Golgi apparatus]
   Genes: St8sia1

132. (No2)
   0.00047081 prot_Q11204 [cytosol] + pmet_MA-R08155 [Golgi apparatus] => CMP [Golgi apparatus] + H+ [Golgi apparatus] + sialyl-galactosylgloboside [Golgi apparatus]
   Genes: St3gal2

133. (No3)
   0.00047081 prot_Q91Y74 [cytosol] + pmet_MA-R08155 [Golgi apparatus] => CMP [Golgi apparatus] + H+ [Golgi apparatus] + sialyl-galactosylgloboside [Golgi apparatus]
   Genes: St3gal4

134. (arm)
   galactosylgloboside + GDP-L-fucose => pmet_MA-R08221  (Golgi apparatus)
   Genes: Fut1 or Fut2

135. (No1)
   pmet_MA-R08221 [Golgi apparatus] + 0.039683 prot_O09160 [cytosol] => fucosyl-galactosylgloboside [Golgi apparatus] + GDP [Golgi apparatus] + H+ [Golgi apparatus]
   Genes: Fut1

136. (No2)
   pmet_MA-R08221 [Golgi apparatus] + 0.039683 prot_Q9JL27 [cytosol] => fucosyl-galactosylgloboside [Golgi apparatus] + GDP [Golgi apparatus] + H+ [Golgi apparatus]
   Genes: Fut2

137. (No1)
   globoside [Golgi apparatus] + N-acetylgalactosamine [Golgi apparatus] + 0.0034722 prot_Q5JCS9 [cytosol] => beta-GalNAc-globoside [Golgi apparatus] + H2O [Golgi apparatus]
   Genes: B3gnt3

138. (No1)
   globoside [Golgi apparatus] + UDP-N-acetyl-D-galactosamine [Golgi apparatus] + 8.0051e-05 prot_Q8VI38 [cytosol] => alpha-GalNAc-globoside [Golgi apparatus] + H+ [Golgi apparatus] + UDP [Golgi apparatus]
   Genes: Gbgt1

139. (No1)
   globotriaosylceramide [Golgi apparatus] + UDP-galactose [Golgi apparatus] + 5.4616e-08 prot_Q5JCS9 [cytosol] => galthcrm heparan sulfate [Golgi apparatus] + H+ [Golgi apparatus] + UDP [Golgi apparatus]
   Genes: B3gnt3

140. (No1)
   galthcrm heparan sulfate [Golgi apparatus] + UDP-galactose [Golgi apparatus] + 5.4616e-08 prot_Q5JCS9 [cytosol] => galgalthcrm heparan sulfate [Golgi apparatus] + H+ [Golgi apparatus] + UDP [Golgi apparatus]
   Genes: B3gnt3

141. (No1)
   galgalthcrm heparan sulfate [Golgi apparatus] + UDP-galactose [Golgi apparatus] + 5.4616e-08 prot_Q5JCS9 [cytosol] => galgalgalthcrm heparan sulfate [Golgi apparatus] + H+ [Golgi apparatus] + UDP [Golgi apparatus]
   Genes: B3gnt3

142. (No1)
   LacCer pool [Golgi apparatus] + UDP-N-acetyl-D-galactosamine [Golgi apparatus] + 8.0051e-05 prot_Q09200 [cytosol] => GA2 [Golgi apparatus] + H+ [Golgi apparatus] + UDP [Golgi apparatus]
   Genes: B4galnt1

143. (No1)
   GA2 [Golgi apparatus] + UDP-galactose [Golgi apparatus] + 5.4616e-08 prot_Q9Z0F0 [cytosol] => GA1 [Golgi apparatus] + H+ [Golgi apparatus] + UDP [Golgi apparatus]
   Genes: B3galt4

144. (arm)
   CMP-N-acetylneuraminate + GA1 => pmet_MA-R08167  (Golgi apparatus)
   Genes: St3gal1 or St3gal2 or St3gal4

145. (No1)
   0.00047081 prot_P54751 [cytosol] + pmet_MA-R08167 [Golgi apparatus] => CMP [Golgi apparatus] + GM1b [Golgi apparatus] + H+ [Golgi apparatus]
   Genes: St3gal1

146. (arm)
   CMP-N-acetylneuraminate + GM1b => pmet_MA-R08168  (Golgi apparatus)
   Genes: St6galnac3 or St6galnac4 or St6galnac5 or St6galnac6

147. (No1)
   pmet_MA-R08168 [Golgi apparatus] + 0.00047081 prot_Q9WUV2 [cytosol] => CMP [Golgi apparatus] + GD1alpha [Golgi apparatus] + H+ [Golgi apparatus]
   Genes: St6galnac3

148. (No1)
   CMP-N-acetylneuraminate [Golgi apparatus] + GD1alpha [Golgi apparatus] + 0.00047081 prot_P70277 [cytosol] => CMP [Golgi apparatus] + GT1aalpha [Golgi apparatus] + H+ [Golgi apparatus]
   Genes: St6galnac2

149. (No1)
   CMP-N-acetylneuraminate [Golgi apparatus] + GT1aalpha [Golgi apparatus] + 0.00047081 prot_P70277 [cytosol] => CMP [Golgi apparatus] + GQ1balpha [Golgi apparatus] + H+ [Golgi apparatus]
   Genes: St6galnac2

150. (No2)
   pmet_MA-R08168 [Golgi apparatus] + 0.00047081 prot_Q9R2B6 [cytosol] => CMP [Golgi apparatus] + GD1alpha [Golgi apparatus] + H+ [Golgi apparatus]
   Genes: St6galnac4

151. (No3)
   pmet_MA-R08168 [Golgi apparatus] + 0.00047081 prot_Q9QYJ1 [cytosol] => CMP [Golgi apparatus] + GD1alpha [Golgi apparatus] + H+ [Golgi apparatus]
   Genes: St6galnac5

152. (No4)
   pmet_MA-R08168 [Golgi apparatus] + 0.00047081 prot_Q9JM95 [cytosol] => CMP [Golgi apparatus] + GD1alpha [Golgi apparatus] + H+ [Golgi apparatus]
   Genes: St6galnac6

153. (No1)
   CMP-N-acetylneuraminate [Golgi apparatus] + GM1b [Golgi apparatus] + 0.00047081 prot_P70126 [cytosol] => CMP [Golgi apparatus] + GD1c [Golgi apparatus] + H+ [Golgi apparatus]
   Genes: St8sia5

154. (No2)
   0.00047081 prot_Q11204 [cytosol] + pmet_MA-R08167 [Golgi apparatus] => CMP [Golgi apparatus] + GM1b [Golgi apparatus] + H+ [Golgi apparatus]
   Genes: St3gal2

155. (No3)
   0.00047081 prot_Q91Y74 [cytosol] + pmet_MA-R08167 [Golgi apparatus] => CMP [Golgi apparatus] + GM1b [Golgi apparatus] + H+ [Golgi apparatus]
   Genes: St3gal4

156. (No1)
   CMP-N-acetylneuraminate [Golgi apparatus] + GA2 [Golgi apparatus] + 0.00047081 prot_P70277 [cytosol] => CMP [Golgi apparatus] + GM2alpha [Golgi apparatus] + H+ [Golgi apparatus]
   Genes: St6galnac2

157. (No1)
   GM2alpha [Golgi apparatus] + UDP-galactose [Golgi apparatus] + 5.4616e-08 prot_Q5JCS9 [cytosol] => GM1alpha [Golgi apparatus] + H+ [Golgi apparatus] + UDP [Golgi apparatus]
   Genes: B3gnt3

158. (No1)
   CMP-N-acetylneuraminate [Golgi apparatus] + GM1alpha [Golgi apparatus] + 0.00047081 prot_P70277 [cytosol] => CMP [Golgi apparatus] + GD1beta [Golgi apparatus] + H+ [Golgi apparatus]
   Genes: St6galnac2

159. (No1)
   CMP-N-acetylneuraminate [Golgi apparatus] + LacCer pool [Golgi apparatus] + 0.00047081 prot_O88829 [cytosol] => CMP [Golgi apparatus] + GM3 [Golgi apparatus] + H+ [Golgi apparatus]
   Genes: St3gal5

160. (No1)
   CMP-N-acetylneuraminate [Golgi apparatus] + GM3 [Golgi apparatus] + 0.00047081 prot_Q64687 [cytosol] => CMP [Golgi apparatus] + GD3 [Golgi apparatus] + H+ [Golgi apparatus]
   Genes: St8sia1

161. MA-R08226
   acetyl-CoA + GD3 => 9-O-acetylated-GD3 + CoA  (Golgi apparatus)
   Genes: Slc33a1

162. (No1)
   CMP-N-acetylneuraminate [Golgi apparatus] + GD3 [Golgi apparatus] + 0.00047081 prot_P70126 [cytosol] => CMP [Golgi apparatus] + GT3 [Golgi apparatus] + H+ [Golgi apparatus]
   Genes: St8sia5

163. MA-R08228
   acetyl-CoA + GT3 => 9-O-acetylated-GT3 + CoA  (Golgi apparatus)
   Genes: Slc33a1

164. (No1)
   GT3 [Golgi apparatus] + UDP-N-acetyl-D-galactosamine [Golgi apparatus] + 8.0051e-05 prot_Q09200 [cytosol] => GT2 [Golgi apparatus] + H+ [Golgi apparatus] + UDP [Golgi apparatus]
   Genes: B4galnt1

165. (No1)
   GT2 [Golgi apparatus] + UDP-galactose [Golgi apparatus] + 5.4616e-08 prot_Q9Z0F0 [cytosol] => GT1c [Golgi apparatus] + H+ [Golgi apparatus] + UDP [Golgi apparatus]
   Genes: B3galt4

166. (No1)
   CMP-N-acetylneuraminate [Golgi apparatus] + GT1c [Golgi apparatus] + 0.00047081 prot_P70277 [cytosol] => CMP [Golgi apparatus] + GQ1c [Golgi apparatus] + H+ [Golgi apparatus]
   Genes: St6galnac2

167. (No1)
   CMP-N-acetylneuraminate [Golgi apparatus] + GQ1c [Golgi apparatus] + 0.00047081 prot_P70126 [cytosol] => CMP [Golgi apparatus] + GP1c [Golgi apparatus] + H+ [Golgi apparatus]
   Genes: St8sia5

168. (No1)
   CMP-N-acetylneuraminate [Golgi apparatus] + GQ1c [Golgi apparatus] + 0.00047081 prot_P70126 [cytosol] => CMP [Golgi apparatus] + GP1calpha [Golgi apparatus] + H+ [Golgi apparatus]
   Genes: St8sia5

169. (No1)
   GD3 [Golgi apparatus] + UDP-N-acetyl-D-galactosamine [Golgi apparatus] + 8.0051e-05 prot_Q09200 [cytosol] => GD2 [Golgi apparatus] + H+ [Golgi apparatus] + UDP [Golgi apparatus]
   Genes: B4galnt1

170. (No1)
   GD2 [Golgi apparatus] + UDP-galactose [Golgi apparatus] + 5.4616e-08 prot_Q9Z0F0 [cytosol] => GD1b [Golgi apparatus] + H+ [Golgi apparatus] + UDP [Golgi apparatus]
   Genes: B3galt4

171. (arm)
   CMP-N-acetylneuraminate + GD1b => pmet_MA-R08189  (Golgi apparatus)
   Genes: St3gal1 or St3gal2 or St3gal4

172. (No1)
   0.00047081 prot_P54751 [cytosol] + pmet_MA-R08189 [Golgi apparatus] => CMP [Golgi apparatus] + GT1b [Golgi apparatus] + H+ [Golgi apparatus]
   Genes: St3gal1

173. (No1)
   CMP-N-acetylneuraminate [Golgi apparatus] + GT1b [Golgi apparatus] + 0.00047081 prot_Q9JM95 [cytosol] => CMP [Golgi apparatus] + GQ1balpha [Golgi apparatus] + H+ [Golgi apparatus]
   Genes: St6galnac6

174. (No1)
   CMP-N-acetylneuraminate [Golgi apparatus] + GT1b [Golgi apparatus] + 0.00047081 prot_P70126 [cytosol] => CMP [Golgi apparatus] + GQ1b [Golgi apparatus] + H+ [Golgi apparatus]
   Genes: St8sia5

175. (No2)
   0.00047081 prot_Q11204 [cytosol] + pmet_MA-R08189 [Golgi apparatus] => CMP [Golgi apparatus] + GT1b [Golgi apparatus] + H+ [Golgi apparatus]
   Genes: St3gal2

176. (No3)
   0.00047081 prot_Q91Y74 [cytosol] + pmet_MA-R08189 [Golgi apparatus] => CMP [Golgi apparatus] + GT1b [Golgi apparatus] + H+ [Golgi apparatus]
   Genes: St3gal4

177. (No1)
   GM3 [Golgi apparatus] + UDP-N-acetyl-D-galactosamine [Golgi apparatus] + 8.0051e-05 prot_Q09200 [cytosol] => GM2 [Golgi apparatus] + H+ [Golgi apparatus] + UDP [Golgi apparatus]
   Genes: B4galnt1

Subsystem: Sphingolipid metabolism